Bacterial chemotaxis - Halobacterium sp. NMX12-1
KEGG pathway hanx02030
Organism: Halobacterium sp. NMX12-1 (Prokaryotes > Archaea > Methanobacteriota > Halobacterium)
The steps and any description are KEGG's general ones. This genome's genes are matched to them by orthology.
Only part of this genome's gene assignments is listed here.
Class: Cellular Processes > Cell motility

Interactions and regulation (reference wiring, genes placed by orthology)
Key: -> activation, -| inhibition, => induced expression, =| repressed expression, --- binding, -+- dissociation, ..> indirect effect, -/- lost interaction, ... state change.
cheA -> cheB (phosphorylation)
cheB -> ABSL23_07425 [mcp] (demethylation, inhibition)
ABSL23_07425 [mcp] -> cheA

Genes
ABSL23_07425: methyl-accepting chemotaxis protein [K03406]
cheA (ABSL23_10730): two-component system, chemotaxis family, sensor kinase CheA [K03407; EC 2.7.13.3]
cheB (ABSL23_10735): two-component system, chemotaxis family, protein-glutamate methylesterase/glutaminase [K03412; EC 3.1.1.61, 3.5.1.44]
